AGORA2 Staphylococcus epidermidis NIHLM040: Beta-alanine metabolism
Organism: Staphylococcus epidermidis NIHLM040
8 reactions and 15 genes.

1. Aminobutyraldehyde Dehydrogenase (ABUTD), EC 1.2.1.-, 1.2.1.19, 1.2.1.3
   4-Aminobutanal + H2O + NAD+ → 4-Aminobutanoate + 2 H+ + NADH  (cytosol)
   Genes: (HMPREF9986_RS02180 or WP_002474625.1 or WP_002498459.1 or WP_002474841.1 or WP_002498679.1 or HMPREF9986_RS01270) or (HMPREF9986_RS10605 or WP_002473708.1)

2. 4-Aminobutyraldehyde:nad[c]+ oxidoreductase (ABUTR), EC 1.2.1.3
   4-Aminobutanal + H2O + NADP+ ⇌ 4-Aminobutanoate + 2 H+ + NADPH  (cytosol)
   Genes: WP_002474841.1 or WP_002498679.1 or WP_002474625.1 or HMPREF9986_RS02180 or WP_002498459.1 or HMPREF9986_RS01270

3. Aspartate 1-Decarboxylase (ASP1DC), EC 4.1.1.11, 4.1.1.15
   L-aspartate + H+ → beta-alanine + CO2  (cytosol)
   Genes: 979208.3.37.peg

4. B-alanine-pyruvate aminotransferase (APATr), EC 2.6.1.18
   beta-alanine + Pyruvate ⇌ L-alanine + 3-oxopropanoate  (cytosol)
   Genes: dat

5. N-(D-1-carboxyethyl)-beta-alanine:NAD+ oxidoreductase(beta-alanine-forming) (CEBALAOR)
   beta-Alanopine + H2O + NAD+ ⇌ beta-alanine + H+ + NADH + Pyruvate  (cytosol)
   Genes: HMPREF9986_RS10400

6. N-Acetyl-beta-alanine amidohydrolase (NABALAAH)
   H2O + N-Acetyl-beta-alanine ⇌ Acetate + beta-alanine  (cytosol)
   Genes: WP_002497732.1 or HMPREF9986_RS11795

7. beta-Alanyl-CoA cmmonia-lyase (BACOAAL)
   beta-Alanyl-CoA ⇌ H+ + Ammonium + acryloyl-CoA(4-)  (cytosol)
   Genes: HMPREF9986_RS06360 or WP_002476513.1

8. Beta-Aminopropion Aldehyde:NAD+ Oxidoreductase (BAMPPALDOX)
   beta-Aminopropion aldehyde + H2O + NAD+ → beta-alanine + 2 H+ + NADH  (cytosol)
   Genes: WP_002474625.1 or HMPREF9986_RS02180 or WP_002498459.1 or WP_002474841.1 or WP_002498679.1 or HMPREF9986_RS01270